detoxification of reactive carbonyls in chloroplasts in Streptomyces albus J1074
Subsystem of META-1 (Salb-GEM), a genome-scale metabolic model of Streptomyces albus J1074. It holds 9 reactions and 4 genes.

reaction | equation | compartment | EC | gene rule | PMID
RXN0-4281: methylglyoxal reductase | methylglyoxal + NADPH + H+ -> acetol + NADP+ | system | - | AGI87321.1 or AGI90448.1 or AGI90787.1 | -
RXN-12300: cis-3-hexenal reductase;cis-3-hexenal reducatase | (Z)-3-hexanal + NADPH + H+ -> (3Z)-hex-3-en-1-ol + NADP+ | system | - | AGI90787.1 | 21169366
RXN-12299: trans-2-hexenal reducatase;trans-2-hexenal reductase;trans-hexenal reductase | NADPH + H+ + (E)-2-hexenal -> NADP+ + (E)-2-hexenol | system | 1.1.1.2 | AGI90787.1 | 21169366
RXN-12297: trans-2-pentenal reductase;trans-2-pentenal reducatase;trans-pentenal reductase | (E)-2-pentenal + NADPH + H+ -> (E)-2-pentenol + NADP+ | system | - | AGI90787.1 | 21169366
RXN-12296: trans-4-hexen-3-one reductase | trans-4-hexen-3-one + NADPH + H+ -> hexan-3-one + NADP+ | system | - | AGI91452.1 | 21169366
RXN-12295: 1-penten-3-one reductase | pent-1-en-3-one + NADPH + H+ -> 1-pentan-3-one + NADP+ | system | - | AGI91452.1 | 21169366
RXN-12293: but-1-en-3-one reductase | but-3-en-2-one + NADPH + H+ -> butan-2-one + NADP+ | system | - | AGI91452.1 | 21169366
RXN-12292: crotonaldehyde redutase | (Z)-but-2-enal + NADPH + H+ -> butan-1-al + NADP+ | system | - | AGI91452.1 | 21169366
RXN-12281: acrolein reductase | acrolein + NADPH + H+ -> 1-propanal + NADP+ | system | - | AGI91452.1 | 21169366

Genes: AGI87321.1, AGI90448.1, AGI90787.1, AGI91452.1